De Novo Triacylglycerol Biosynthesis TG(18:3(9Z,12Z,15Z)/18:3(9Z,12Z,15Z)/20:4(5Z,8Z,11Z,14Z)) (SMP0075828, PW076844)

Organism: Bos taurus
Category: Metabolic

Description
A triglyceride (TG, triacylglycerol, TAG, or triacylglyceride) is an ester derived from glycerol and three fatty acids. Triglycerides are the main constituents of body fat in humans and other animals, as well as vegetable fat. They are also present in the blood to enable the bidirectional transference of adipose fat and blood glucose from the liver, and are a major component of human skin oils (Wikipedia). De novo biosynthesis of triglycerides is also known as the phosphatidic acid pathway, and it is mainly associated with the liver and adipose tissue. All membrane-localized enzymes are coloured dark green in the image. First, dihydroxyacetone phosphate (or glycerone phosphate) from glycolysis is used by the cytosolic enzyme glycerol-3-phosphate dehydrogenase [NAD(+)] to synthesize sn-glycerol 3-phosphate. Second, the mitochondrial outer membrane enzyme glycerol-3-phosphate acyltransferase esterifies an acyl-group to the sn-1 position of sn-glycerol 3-phosphate to form 1-acyl-sn-glycerol 3-phosphate (lysophosphatidic acid or LPA). The next three steps are localized to the endoplasmic reticulum membrane. The enzyme 1-acyl-sn-glycerol-3-phosphate acyltransferase converts LPA into phosphatidic acid (1,2-diacyl-sn-glycerol 3-phosphate) by esterifying an acyl-group to the sn-2 position of the glycerol backbone. Next, magnesium-dependent phosphatidate phosphatase catalyzes the conversion of phosphatidic acid into diacylglycerol. Last, the enzyme diacylglycerol O-acyltransferase synthesizes triacylglycerol from diacylglycerol and a fatty acyl-CoA.

Reactions
1. NADH + Dihydroxyacetone phosphate + Hydrogen Ion => NAD + Glycerol 3-phosphate; enzyme: Glycerol-3-phosphate dehydrogenase [NAD(+)], cytoplasmic (GPD1)
2. alpha-Linolenoyl-CoA + Glycerol 3-phosphate => Coenzyme A + LPA(18:3(9Z,12Z,15Z)/0:0); enzyme: Dihydroxyacetone phosphate acyltransferase (GNPAT)
3. Transport: LPA(18:3(9Z,12Z,15Z)/0:0) [Mitochondrial Outer Membrane] => LPA(18:3(9Z,12Z,15Z)/0:0) [Endoplasmic Reticulum Membrane]
4. alpha-Linolenoyl-CoA + LPA(18:3(9Z,12Z,15Z)/0:0) => Coenzyme A + PA(18:3(9Z,12Z,15Z)/18:3(9Z,12Z,15Z)); enzyme: 1-acyl-sn-glycerol-3-phosphate acyltransferase alpha (AGPAT1)
5. Water + PA(18:3(9Z,12Z,15Z)/18:3(9Z,12Z,15Z)) => DG(18:3(9Z,12Z,15Z)/18:3(9Z,12Z,15Z)/0:0) + Phosphate; enzyme: Lipin 1 (LPIN1)
6. Arachidonyl-CoA + DG(18:3(9Z,12Z,15Z)/18:3(9Z,12Z,15Z)/0:0) => Coenzyme A + TG(18:3(9Z,12Z,15Z)/18:3(9Z,12Z,15Z)/20:4(5Z,8Z,11Z,14Z)); enzyme: Diacylglycerol O-acyltransferase 1 (DGAT1)

Linked pathways
Glycolysis via Dihydroxyacetone phosphate

Proteins
Glycerol-3-phosphate dehydrogenase [NAD(+)], cytoplasmic (GPD1, Q5EA88); Dihydroxyacetone phosphate acyltransferase (GNPAT, A4IF87); Lipin 1 (LPIN1, E1BPE8); Diacylglycerol O-acyltransferase 1 (DGAT1, Q8MK44); 1-acyl-sn-glycerol-3-phosphate acyltransferase alpha (AGPAT1, Q95JH2)

Metabolites
Arachidonyl-CoA; Coenzyme A; DG(18:3(9Z,12Z,15Z)/18:3(9Z,12Z,15Z)/0:0); Dihydroxyacetone phosphate; Glycerol 3-phosphate; Hydrogen Ion; LPA(18:3(9Z,12Z,15Z)/0:0); NAD; NADH; PA(18:3(9Z,12Z,15Z)/18:3(9Z,12Z,15Z)); Phosphate; TG(18:3(9Z,12Z,15Z)/18:3(9Z,12Z,15Z)/20:4(5Z,8Z,11Z,14Z)); Water; alpha-Linolenoyl-CoA

References
PMID 8944226